# Cardiolipin Biosynthesis CL(11:0/a-15:0/a-15:0/a-17:0) (SMP0186240)

Organism: Homo sapiens
Category: Metabolite Pathway / Metabolic

## Summary
Cardiolipin (CL) is an important component of the inner mitochondrial membrane where it constitutes about 20% of the total lipid composition. It is essential for the optimal function of numerous enzymes that are involved in mitochondrial energy metabolism (Wikipedia). Cardiolipin biosynthesis occurs mainly in the mitochondria, but there also exists an alternative synthesis route for CDP-diacylglycerol that takes place in the endoplasmic reticulum. This second route may supplement this pathway. All membrane-localized enzymes are coloured dark green in the image. First, dihydroxyacetone phosphate (or glycerone phosphate) from glycolysis is used by the cytosolic enzyme glycerol-3-phosphate dehydrogenase [NAD(+)] to synthesize sn-glycerol 3-phosphate. Second, the mitochondrial outer membrane enzyme glycerol-3-phosphate acyltransferase esterifies an acyl-group to the sn-1 position of sn-glycerol 3-phosphate to form 1-acyl-sn-glycerol 3-phosphate (lysophosphatidic acid or LPA). Third, the enzyme 1-acyl-sn-glycerol-3-phosphate acyltransferase converts LPA into phosphatidic acid (PA or 1,2-diacyl-sn-glycerol 3-phosphate) by esterifying an acyl-group to the sn-2 position of the glycerol backbone. PA is then transferred to the inner mitochondrial membrane to continue cardiolipin synthesis. Fourth, magnesium-dependent phosphatidate cytidylyltransferase catalyzes the conversion of PA into CDP-diacylglycerol. Fifth, CDP-diacylglycerol--glycerol-3-phosphate 3-phosphatidyltransferase synthesizes phosphatidylglycerophosphate (PGP). Sixth, phosphatidylglycerophosphatase and protein-tyrosine phosphatase dephosphorylates PGP to form phosphatidylglycerol (PG). Last, cardiolipin synthase catalyzes the synthesis of cardiolipin by transferring a phosphatidyl group from a second CDP-diacylglycerol to PG. It requires a divalent metal cation cofactor.

## Proteins
Glycerol-3-phosphate dehydrogenase [NAD(+)], cytoplasmic (GPD1, P21695); 1-Acyl-sn-glycerol-3-phosphate acyltransferase epsilon (AGPAT5, Q9NUQ2); Phosphatidate cytidylyltransferase 2 (CDS2, O95674); CDP-diacylglycerol--glycerol-3-phosphate 3-phosphatidyltransferase, mitochondrial (PGS1, Q32NB8); Phosphatidylglycerophosphatase and protein-tyrosine phosphatase 1 (PTPMT1, Q8WUK0); Cardiolipin synthase (CRLS1, Q9UJA2); Glycerol-3-phosphate acyltransferase

## Genes in the diagram
GPAM

## Metabolites
Anteisopentadecanoyl-CoA; CDP-DG(a-15:0/a-17:0); Coenzyme A; Cytidine monophosphate; Cytidine triphosphate; Dihydroxyacetone phosphate; Glycerol 3-phosphate; Hydrogen Ion; NAD; NADH; PG(16:0/16:0); Phosphate; Pyrophosphate; Undecanoyl-CoA; Water

## Reactions among these elements
1. Dihydroxyacetone phosphate + NADH => Glycerol 3-phosphate + NAD; catalyst: Glycerol-3-phosphate dehydrogenase [NAD(+)], cytoplasmic (GPD1)

## References
PMID 16678169, PMID 21173190, PMID 22409430, PMID 18238778, PMID 24549054, PMID 7772607, PMID 14702039, PMID 17974005